A KEGG organism pathway
Organism: Curtobacterium sp. YC1 (Prokaryotes > Bacteria > Actinomycetota > Curtobacterium)
Genes are placed on KEGG's reference pathway by orthology. The organism may not use every step.
Only part of this genome's gene assignments is listed here.

## Reaction sequence 1
1. Pyruvate + Thiamin diphosphate => 2-(alpha-Hydroxyethyl)thiamine diphosphate. Pyruvate + Thiamin diphosphate <=> 2-(alpha-Hydroxyethyl)thiamine diphosphate + CO2 (R00014, EC 1.2.4.1). Catalysed by pyruvate dehydrogenase E1 component: aceE (I8920_06780).
2. 2-(alpha-Hydroxyethyl)thiamine diphosphate + Enzyme N6-(lipoyl)lysine <=> [Dihydrolipoyllysine-residue acetyltransferase] S-acetyldihydrolipoyllysine + Thiamin diphosphate (R03270, EC 1.2.4.1). Catalysed by pyruvate dehydrogenase E1 component: aceE.
3. [Dihydrolipoyllysine-residue acetyltransferase] S-acetyldihydrolipoyllysine => Acetyl-CoA + Enzyme N6-(dihydrolipoyl)lysine. Acetyl-CoA + Enzyme N6-(dihydrolipoyl)lysine <=> CoA + [Dihydrolipoyllysine-residue acetyltransferase] S-acetyldihydrolipoyllysine (R02569, EC 2.3.1.12). Catalysed by pyruvate dehydrogenase E2 component (dihydrolipoyllysine-residue acetyltransferase): sucB (I8920_07195).
  Alternative to steps 1-3: Pyruvate => Acetyl-CoA. Pyruvate + CoA + NAD+ <=> Acetyl-CoA + CO2 + NADH + H+ (R00209, EC 1.2.1.104). Catalysed by pyruvate dehydrogenase E1 component: aceE; dihydrolipoyl dehydrogenase: lpdA (I8920_07200); pyruvate dehydrogenase E2 component (dihydrolipoyllysine-residue acetyltransferase): sucB.
4. Enzyme N6-(dihydrolipoyl)lysine <=> Enzyme N6-(lipoyl)lysine. Enzyme N6-(dihydrolipoyl)lysine + NAD+ <=> Enzyme N6-(lipoyl)lysine + NADH + H+ (R07618, EC 1.8.1.4). Catalysed by dihydrolipoyl dehydrogenase: lpdA.

## Reaction sequence 2
1. Octanoyl-[acp] => [Lipoyl-carrier protein E2]-N6-octanoyl-L-lysine. Octanoyl-[acp] + Lipoyl-carrier protein E2 <=> [Lipoyl-carrier protein E2]-N6-octanoyl-L-lysine + Acyl-carrier protein (R12427, EC 2.3.1.181). Catalysed by lipoyl(octanoyl) transferase: lipB (I8920_09615).
2. [Lipoyl-carrier protein E2]-N6-octanoyl-L-lysine => Enzyme N6-(dihydrolipoyl)lysine. [Lipoyl-carrier protein E2]-N6-octanoyl-L-lysine + [Fe-S] cluster scaffold protein carrying a [4Fe-4S]2+ cluster + 2 S-Adenosyl-L-methionine + 2 Reduced [2Fe-2S] ferredoxin + 8 H+ <=> Enzyme N6-(dihydrolipoyl)lysine + [Fe-S] cluster scaffold protein + 2 Hydrogen sulfide + 4 Fe2+ + 2 L-Methionine + 2 5'-Deoxyadenosine + 2 Oxidized [2Fe-2S] ferredoxin (R12423, EC 2.8.1.8). Catalysed by lipoyl synthase: lipA (I8920_09620).
3. From the substrate of step 1: Octanoyl-[acp] => [Glycine cleavage system H]-N6-octanoyl-L-lysine. Octanoyl-[acp] + Glycine cleavage system H <=> [Glycine cleavage system H]-N6-octanoyl-L-lysine + Acyl-carrier protein (R12428, EC 2.3.1.181). Catalysed by lipoyl(octanoyl) transferase: lipB.
4. [Glycine cleavage system H]-N6-octanoyl-L-lysine => Dihydrolipoylprotein. [Glycine cleavage system H]-N6-octanoyl-L-lysine + [Fe-S] cluster scaffold protein carrying a [4Fe-4S]2+ cluster + 2 S-Adenosyl-L-methionine + 2 Reduced [2Fe-2S] ferredoxin + 8 H+ <=> Dihydrolipoylprotein + [Fe-S] cluster scaffold protein + 2 Hydrogen sulfide + 4 Fe2+ + 2 L-Methionine + 2 5'-Deoxyadenosine + 2 Oxidized [2Fe-2S] ferredoxin (R12424, EC 2.8.1.8). Catalysed by lipoyl synthase: lipA.

## Reaction sequence 3
1. Glycine + Lipoylprotein <=> [Protein]-S8-aminomethyldihydrolipoyllysine + CO2 (R03425, EC 1.4.4.2). Catalysed by glycine cleavage system P protein (glycine dehydrogenase): gcvP (I8920_04045).
2. [Protein]-S8-aminomethyldihydrolipoyllysine + Tetrahydrofolate <=> Dihydrolipoylprotein + 5,10-Methylenetetrahydrofolate + Ammonia (R04125, EC 2.1.2.10). Catalysed by glycine cleavage system T protein (aminomethyltransferase): gcvT (I8920_04035).
3. Dihydrolipoylprotein <=> Lipoylprotein. Dihydrolipoylprotein + NAD+ <=> Lipoylprotein + NADH + H+ (R03815, EC 1.8.1.4). Catalysed by dihydrolipoyl dehydrogenase: lpdA.
4. From the substrate of step 2: Glycine + Tetrahydrofolate => Ammonia + 5,10-Methylenetetrahydrofolate. Glycine + Tetrahydrofolate + NAD+ <=> 5,10-Methylenetetrahydrofolate + Ammonia + CO2 + NADH + H+ (R01221, EC 1.4.1.27). Catalysed by glycine cleavage system P protein (glycine dehydrogenase): gcvP; dihydrolipoyl dehydrogenase: lpdA; glycine cleavage system T protein (aminomethyltransferase): gcvT; glycine cleavage system H protein: gcvH (I8920_04040).

## Further reactions
  2-Oxoglutarate + Thiamin diphosphate => 3-Carboxy-1-hydroxypropyl-ThPP. 2-Oxoglutarate + Thiamin diphosphate <=> 3-Carboxy-1-hydroxypropyl-ThPP + CO2 (R00621, EC 1.2.4.2). Catalysed by multifunctional 2-oxoglutarate metabolism enzyme: I8920_09205.
  3-Carboxy-1-hydroxypropyl-ThPP + Enzyme N6-(lipoyl)lysine <=> [Dihydrolipoyllysine-residue succinyltransferase] S-succinyldihydrolipoyllysine + Thiamin diphosphate (R03316, EC 1.2.4.2). Catalysed by multifunctional 2-oxoglutarate metabolism enzyme: I8920_09205.
  [Dihydrolipoyllysine-residue succinyltransferase] S-succinyldihydrolipoyllysine => Succinyl-CoA + Enzyme N6-(dihydrolipoyl)lysine. Succinyl-CoA + Enzyme N6-(dihydrolipoyl)lysine <=> CoA + [Dihydrolipoyllysine-residue succinyltransferase] S-succinyldihydrolipoyllysine (R02570, EC 2.3.1.61). Catalysed by multifunctional 2-oxoglutarate metabolism enzyme: I8920_09205.

The pathway described above: Lipoic acid metabolism - Curtobacterium sp. YC1
KEGG pathway cuy00785
Class: Metabolism > Metabolism of cofactors and vitamins

## Modules complete in this genome
  Glycine cleavage system (M00621)
  Pyruvate oxidation, pyruvate => acetyl-CoA (M00307)
  Lipoic acid biosynthesis, plants and bacteria, octanoyl-ACP => dihydrolipoyl-E2/H (M00881)
